De Novo Triacylglycerol Biosynthesis TG(10:0/15:0/16:0) (SMP0158705)

Organism: Bos taurus
Category: Metabolite Pathway / Metabolic
Propagated by homology from SMP0026898

Reactions among these elements:
1. Dihydroxyacetone phosphate + NADH => Glycerol 3-phosphate + NAD; enzyme: Glycerol-3-phosphate dehydrogenase [NAD(+)], cytoplasmic (GPD1)
2. Decanoyl-CoA + Glycerol 3-phosphate => Coenzyme A + LysoPA(10:0/0:0); enzyme: Glycerol-3-phosphate acyltransferase (GNPAT), glycerol-3-phosphate acyltransferase
3. LysoPA(10:0/0:0) + Pentadecanoyl-CoA => Coenzyme A + PA(10:0/15:0); enzyme: 1-Acyl-sn-glycerol-3-phosphate acyltransferase (AGPAT1)
4. PA(10:0/15:0) + Water => DG(10:0/15:0/0:0) + Phosphate; enzyme: Phosphatidate phosphatase

Proteins:
Glycerol-3-phosphate dehydrogenase [NAD(+)], cytoplasmic (GPD1, Q5EA88)

Metabolites:
Coenzyme A; Decanoyl-CoA; DG(10:0/15:0/0:0); Dihydroxyacetone phosphate; Glycerol 3-phosphate; Hydrogen Ion; LysoPA(10:0/0:0); NAD; NADH; PA(10:0/15:0); Pentadecanoyl-CoA; Phosphate; TG(10:0/15:0/16:0); Water

Description:
A triglyceride (TG, triacylglycerol, TAG, or triacylglyceride) is an ester derived from glycerol and three fatty acids. Triglycerides are the main constituents of body fat in humans and other animals, as well as vegetable fat. They are also present in the blood to enable the bidirectional transference of adipose fat and blood glucose from the liver, and are a major component of human skin oils. (Wikipedia) De novo biosynthesis of triglycerides is also known as the phosphatidic acid pathway, and it is mainly associated with the liver and adipose tissue. All membrane-localized enzymes are coloured dark green in the image. First, dihydroxyacetone phosphate (or glycerone phosphate) from glycolysis is used by the cytosolic enzyme glycerol-3-phosphate dehydrogenase [NAD(+)] to synthesize sn-glycerol 3-phosphate. Second, the mitochondrial outer membrane enzyme glycerol-3-phosphate acyltransferase esterifies an acyl-group to the sn-1 position of sn-glycerol 3-phosphate to form 1-acyl-sn-glycerol 3-phosphate (lysophosphatidic acid or LPA). The next three steps are localized to the endoplasmic reticulum membrane. The enzyme 1-acyl-sn-glycerol-3-phosphate acyltransferase converts LPA into phosphatidic acid (1,2-diacyl-sn-glycerol 3-phosphate) by esterifying an acyl-group to the sn-2 position of the glycerol backbone. Next, magnesium-dependent phosphatidate phosphatase catalyzes the conversion of phosphatidic acid into diacylglycerol. Last, the enzyme diacylglycerol O-acyltransferase synthesizes triacylglycerol from diacylglycerol and a fatty acyl-CoA.

References:
PMID 16305752, PMID 16276094, PMID 11860120, PMID 19393038, PMID 11827942, PMID 12077321